Model Exported from COBRA Toolbox (hongzhonglu/yeast_GEM_multi_omics_analysis), a genome-scale metabolic model of Saccharomyces cerevisiae S288C: subsystems with one or two reactions

Biotin metabolism
- H+ + L-alanine + pimeloyl-CoA → 8-amino-7-oxononanoate + carbon dioxide + coenzyme A in the cytoplasm. 8-amino-7-oxononanoate synthase, no gene assigned. model.S(601,77) curated (PR #222)

Carnitine metabolism
- (R)-carnitine + acetyl-CoA → coenzyme A + O-acetylcarnitine in the cytoplasm. carnitine O-acetyltransferase, encoded by YAT1 or YAT2.

Glycosylphosphatidylinositol (gpi)-anchor biosynthesis
- 6-(alpha-D-glucosaminyl)-O-acyl-1-phosphatidyl-1D-myo-inositol + dolichyl D-mannosyl phosphate ⇌ 6-O-[alpha-D-mannosyl-(1->4)-alpha-D-glucosaminyl]-O-acyl-1-phosphatidyl-1D-myo-inositol + dolichyl phosphate in the cytoplasm. GPI-anchor assembly, step 5, encoded by PBN1 and GPI14.

Propanoate metabolism
- dihydroxyacetone phosphate → methylglyoxal + phosphate in the cytoplasm. methylglyoxal synthase, no gene assigned.

Vitamin b6 metabolism
- H2O + pyridoxamine 5'-phosphate → phosphate + pyridoxamine in the cytoplasm. pyridoxamine phosphatase, no gene assigned.
- NADP(+) + pyridoxine ⇌ H+ + NADPH + pyridoxal in the cytoplasm. Pyridoxine:NADP+ 4-oxidoreductase, encoded by YPR127W. added after new annotation (PR #142)

Ascospore biosynthesis
- H+ + NADPH + trans-2,trans-4-dodecadienoyl-CoA → NADP(+) + trans-dodec-3-enoyl-CoA in the cytoplasm. 2,4-dienoyl-CoA reductase (trans-2,trans-4-dodecadienoyl-CoA), encoded by SPS19.
- H+ + NADPH + trans-2,trans-4-tetradecadienoyl-CoA → NADP(+) + trans-tetradec-3-enoyl-CoA in the cytoplasm. 2,4-dienoyl-CoA reductase (trans-2,trans-4-tetradecadienoyl-CoA), encoded by SPS19.

Superoxide metabolism
- 2 H+ + 2 superoxide → hydrogen peroxide + oxygen in the cytoplasm. superoxide:superoxide oxidoreductase, encoded by SOD2. added after new annotation (PR #142) | rxnDirection curated (PR #227)
- 2 H+ + 2 superoxide → hydrogen peroxide + oxygen in the cytoplasm. superoxide:superoxide oxidoreductase, encoded by SOD1. added after new annotation (PR #142) | rxnDirection curated (PR #227)

Cellular response to anaerobic conditions
- fumarate + H+ + NADH → NAD + succinate in the cytoplasm. succinate:NAD+ oxidoreductase, encoded by OSM1. added after new annotation (PR #142) | rxnDirection curated (PR #227)

Taurine and hypotaurine metabolism
- H2O + cysteamine S-phosphate → phosphate + cysteamine in the cytoplasm. alkaline phosphatase, no gene assigned.
- oxygen + cysteamine → H+ + hypotaurine in the cytoplasm. Cysteamine:oxygen oxidoreductase, no gene assigned.